Exchange/demand reactions in Homo sapiens (part 2 of 2)
Subsystem of blankName (QuantitativeBiology/ai-hackathon-humangem), a genome-scale metabolic model of Homo sapiens. It holds 1658 reactions.

Boundary reactions, extracellular, leaves the system: Arginyl-Arginine; Arginyl-Arginyl-Lysine; Arginyl-Arginyl-Metheonine; Arginyl-Cystinyl-Glycine; Arginyl-Cystinyl-Serine; Arginyl-Glutamyl-Glutamate; Arginyl-Glutamyl-Proline; Arginyl-Glycyl-Glycine; Arginyl-Histidyl-Threonine; Arginyl-Leucyl-Phenylalanine; Arginyl-Lysyl-Aspartate; Arginyl-Phenylalanine-Arginine; Arginyl-Prolyl-Methionine; Arginyl-Prolyl-Threonine; Arginyl-Seryl-Serine; Arginyl-Tyrosyl-Valine; Arginyl-Valyl-Cysteine; Arginyl-Valyl-Tryptophan; Asparaginyl-Asparaginyl-Arginine; Asparaginyl-Cysteinyl-Cysteine; Asparaginyl-Methionyl-Proline; Asparaginyl-Phenylalanyl-Aspartate; Asparaginyl-Phenylalanyl-Cysteine; Asparaginyl-Tyrosyl-Glycine; Asparaginyl-Tyrosyl-Phenylalanine; Asparaginyl-Tyrosyl-Threonine; Asparaginyl-Alanyl-Arginine; Aspartyl-Asparaginyl-Glutamate; Aspartyl-Glutamate; Aspartyl-Glutamyl-Proline; Aspartyl-Glutamyl-Tryptophan; Aspartyl-Histidyl-Cysteine; Aspartyl-Histidyl-Proline; Aspartyl-Lysyl-Glutamate; Aspartyl-Lysyl-Histidine; Aspartyl-Methionyl-Aspartate; Aspartyl-Prolyl-Lysine; Aspartyl-Valyl-Asparagine; Cystyl-Asparaginyl-Methionine; Cystyl-Aspartyl-Phenylalanine; Cystyl-Cysteine; Cystyl-Glutaminyl-Methionine; Cystyl-Glutamyl-Histidine; Cystyl-Glutamyl-Tryptophan; Cystyl-Leucyl-Threonine; Cystyl-Seryl-Methionine; Cystyl-Tyrosyl-Asparagine; Glutaminyl-Asparaginyl-Glutamine; Glutaminyl-Histidyl-Histidine; Glutaminyl-Histidyl-Lysine; Glutaminyl-Lysyl-Lysine; Glutaminyl-Lysyl-Tryptophan; Glutaminyl-Prolyl-Glutamate; Glutaminyl-Tryptophanyl-Glutamate; Glutaminyl-Tyrosyl-Leucine; Glutaminyl-Arginyl-Leucine; Glutaminyl-Asparaginyl-Leucine; Glutamyl-Glutamate; Glutamyl-Isoleucyl-Lysine; Glutamyl-Leucine; Glutamyl-Methionine; Glutamyl-Methioninyl-Histidine; Glutamyl-Threonine; Glutamyl-Threonyl-Lysine; Glutamyl-Tryptophanyl-Alanine; Glycyl-Histidyl-Asparagine; Glycyl-Histidyl-Lysine; Glycyl-Lysyl-Cysteine; Glycyl-Lysyl-Phenylalanine; Glycyl-Tyrosyl-Lysine; Glycyl-Valyl-Histidine; Histidyl-Arginyl-Cysteine; Histidyl-Arginyl-Serine; Histidyl-Aspartate; Histidyl-Cystyl-Cysteine; Histidyl-Glutaminyl-Alanine; Histidyl-Glutamate; Histidyl-Glutamyl-Glutamine; Histidyl-Lysyl-Lysine; Histidyl-Histidyl-Lysine; Histidyl-Lysyl-Alanine; Histidyl-Lysyl-Glutamate; Histidyl-Lysyl-Isoleucine; Histidyl-Lysyl-Threonine; Histidyl-Lysyl-Valine; Histidyl-Methionine; Histidyl-Methionyl-Glutamine; Histidyl-Phenylalanyl-Arginine; Histidyl-Prolyl-Lysine; Histidyl-Tryptophanyl-Histidine; Isoleucyl-Arginyl-Isoleucine; Isoleucyl-Asparaginyl-Histidine; Isolecyl-Aspartate; Isolecyl-Glutaminyl-Glutamate; Isolecyl-Glycyl-Arginine; Isolecyl-Prolyl-Lysine; Isolecyl-Seryl-Arginine; Isolecyl-Tryptophanyl-Tyrosine; Leucyl-Alanyl-Arginine; Leucyl-Asparaginyl-Aspartate; Leucyl-Aspartyl-Lysine; Leucyl-Leucyl-Tryptophan; Leucyl-Proline; Leucyl-Prolyl-Arginine; Leucyl-Seryl-Tryptophan; Leucyl-Tryptophan; Leucyl-Tryptophanyl-Arginine; Leucyl-Tyrosyl-Tyrosine; Leucyl-Valine; Lysyl-Arginyl-Leucine; Lysyl-Cysteinyl-Histidine; Lysyl-Glutaminyl-Phenylalanine; Lysyl-Glutamyl-Glutamate; Lysyl-Lysyl-Lysine; Lysyl-Phenylalanyl-Isoleucine; Lysyl-Tryptophanyl-Arginine; Lysyl-Tyrosyl-Isoleucine; Lysyl-Valyl-Phenylalanine; Lysyl-Valyl-Tryptophan; Methionyl-Arginyl-Leucine; Methionyl-Asparaginyl-Tyrosine; Methionyl-Glutaminyl-Tyrosine; Methionyl-Glycyl-Arginine; Methionyl-Histidyl-Lysine; Methionyl-Methionyl-Isoleucine; Methionyl-Phenylalanyl-Arginine; Methionyl-Tryptophanyl-Phenylalanine; Phenylalanyl-Asparaginyl-Methionine; Phenylalanyl-Aspartate; Phenylalanyl-Glutaminyl-Phenylalanine; Phenylalanyl-Leucine; Phenylalanyl-Leucyl-Aspartate; Phenylalanyl-Leucyl-Histidine; Phenylalanyl-Lysyl-Alanine; Phenylalanyl-Lysyl-Proline; Phenylalanyl-Phenylalanine; Phenylalanyl-Phenylalaninyl-Asparagine; Phenylalanyl-Phenylalaninyl-Threonine; Phenylalanyl-Prolyl-Arginine; Phenylalanyl-Seryl-Tryptophan; Phenylalanyl-Threonyl-Lysine; Phenylalanyl-Tryptophanyl-Leucine; Phenylalanyl-Tyrosine; Phenylalanyl-Tyrosinyl-Glutamine; Phenylalanyl-Tyrosinyl-Lysine; Prolyl-Arginyl-Aspartate; Prolyl-Arginyl-Cysteine; Prolyl-Asparaginyl-Cysteine; Prolyl-Cysteine; Prolyl-Glutaminyl-Proline.
Boundary reactions, extracellular, leaves the system: Prolyl-Glutamatsyl-Lysine; Prolyl-Histidine; Prolyl-Histidyl-Tyrosine; Prolyl-Leucyl-Arginine; Prolyl-Lysyl-Proline; Prolyl-Phenylalanine; Prolyl-Prolyl-Arginine; Prolyl-Prolyl-Proline; Prolyl-Tryptophanyl-Lysine; Prolyl-Tryptophanyl-Threonine; Prolyl-Valyl-Glutamine; Seryl-Arginyl-Alanine; Seryl-Arginyl-Tryptophan; Seryl-Cysteinyl-Arginine; Seryl-Glycyl-Glutamate; Seryl-Lysyl-Histidine; Seryl-Phenylalanyl-Lysine; Seryl-Tryptophanyl-Histidine; Threonyl-Arginyl-Tyrosine; Threonyl-Asparaginyl-Tyrosine; Threonyl-Glutaminyl-Glutamate; Threonyl-Glutaminyl-Tyrosine; Threonyl-Histidinyl-Histidine; Threonyl-Isoleucyl-Arginine; Threonyl-Methionyl-Arginine; Threonyl-Phenylalanyl-Arginine; Threonyl-Seryl-Arginine; Threonyl-Threonyl-Arginine; Threonyl-Tyrosyl-Methionine; Tryptophanyl-Alanyl-Proline; Tryptophanyl-Arginyl-Alanine; Tryptophanyl-Aspartyl-Aspartate; Tryptophanyl-Glutaminyl-Glutamine; Tryptophanyl-Glutamyl-Glycine; Tryptophanyl-Glutamyl-Leucine; Tryptophanyl-Glutamyl-Proline; Tryptophanyl-Glutamyl-Tyrosine; Tryptophanyl-Glycyl-Leucine; Tryptophanyl-Glycyl-Phenylalanine; Tryptophanyl-Glycyl-Valine; Tryptophanyl-Histidyl-Methionine; Tryptophanyl-Isoleucyl-Lysine; Tryptophanyl-Isoleucyl-Tryptophan; Tryptophanyl-Leucyl-Valine; Tryptophanyl-Lysine; Tryptophanyl-Methionyl-Arginine; Tryptophanyl-Methionyl-Valine; Tryptophanyl-Phenylalanine; Tryptophanyl-Prolyl-Glycine; Tryptophanyl-Prolyl-Leucine; Tryptophanyl-Prolyl-Valine; Tryptophanyl-Seryl-Tyrosine; Tryptophanyl-Threonyl-Glutamate; Tryptophanyl-Threonyl-Isoleucine; Tryptophanyl-Threonyl-Tyrosine; Tryptophanyl-Tyrosyl-Glutamine; Tryptophanyl-Tyrosyl-Tyrosine; Tryptophanyl-Valyl-Aspartate; Tyrosyl-Alanine; Tyrosyl-Alaninyl-Phenylalanine; Tyrosyl-Arginyl-Glutamate; Tyrosyl-Arginyl-Serine; Tyrosyl-Aspartyl-Arginine; Tyrosyl-Cysteinyl-Glycine; Tyrosyl-Cysteinyl-Threonine; Tyrosyl-Glutamate; Tyrosyl-Leucyl-Arginine; Tyrosyl-Phenylalanyl-Tyrosine; Tyrosyl-Threonine; Tyrosyl-Tryptophanyl-Phenylalanine; Tyrosyl-Tyrosine; Tyrosyl-Valyl-Methionine; Valyl-Arginyl-Glycine; Valyl-Histidyl-Asparagine; Valyl-Leucyl-Phenylalanine; Valyl-Lysyl-Tyrosine; Valyl-Phenylalanyl-Arginine; Valyl-Prolyl-Tryptophan; Valyl-Seryl-Arginine; Valyl-Tryptophanyl-Phenylalanine; Valyl-Tryptophanyl-Valine; Valyl-Valine; Tryptophanyl-Glycyl-Aspartate; SM pool; L-Homocystine; core 4; F1alpha; D-Galactosamine; glcnac-alpha-1,4-core 1; Menaquinone-10; Menaquinone-11; Menaquinone-7; Menaquinone-9; de-Fuc form of PA6 (wo peptide linkage); lipoamide; N-acetylgalactosamine; N-acetylneuraminate; creatine-phosphate; cis-aconitate; azelaic acid; phosphatidate-LD-TAG pool; O-methylhippurate; glycogenin G4G4; 3alpha,7alpha-dihydroxy-5beta-cholestanate; 3alpha,7alpha,12alpha-trihydroxy-5beta-cholestanate; 5beta-cholestane-3alpha,7alpha,26-triol; 7alpha-hydroxycholest-4-en-3-one; 7alpha,12alpha-dihydroxycholest-4-en-3-one; 7-Ketolithocholate; 2-oxobutyrate; Glutarate; D-gluconic acid; fumarate; Glycylleucine; Glycyl-Phenylalanine; Glycylproline; malate; PPi; indoleacetate; NH4+; galactitol; D-glucarate; glucuronate; maltohexaose; spermidine; xanthine; 4-hydroxybenzoate; 3,4-dihydroxyphenylacetate; Menaquinone-8; Indole; Methanethiol; phenylpyruvate; tyramine; 2-hydroxyphenylacetate; lanosterol; vanillylmandelate; glyoxalate; 2-methylbutyrylglycine; 3-methylcrotonoylglycine; isovalerylglycine; N-Acetyl-Tyrosine; Succinylacetone; Vanil-Lactate; N-Acetylvanilalanine; 2-Hydroxy-3-Methyl-Valerate; 2-Hydroxy-Isovalerate; 2-Methyl-3-Hydroxy-Butyrate; 2-Methyl-3-Hydroxy-Valerate; 3-Hydroxy-3-Methyl-Glutarate; 3-Methyl-Glutaconate.
Boundary reactions, extracellular, leaves the system: 3-Methyl-Glutarate; Propionyl-Glycine; Mevalonate-Lactone; Tiglyl Glycine; 3-Hydroxy-Glutarate; Glutaconate; 3-Hydroxyisovaleric Acid; 3-Hydroxy-Adipate; 3-Hydroxy-Sebacic Acid; 3-Hydoxy-Suberic Acid; 5-Hydroxyhexanoic Acid; 7-Hydroxy-Octanoate; Ethylmalonic Acid; Hexanoyl-Glycine; Methyl-Succinate; Suberyl-Glycine; 4-Hydroxy-Butyrate; 2-Hydroxy-Isocaproate; 2-Hydroxy-Glutarate; 7Z,10Z-Hexadecadienoic Acid; (Z,Z,Z)-7,10,13-Hexadecatrienoic Acid; Trans-Delta-2-Heptadecanoic Acid; Trans,Cis,Cis-2,11,14-Eicosatrienoic Acid; 5,8,11,14,17-Eicosapentenoic Acid; isobutyrylglycine; N-acetyl-L-cysteine; 4-coumarate; succinate semialdehyde; 15(R)-HEPE; ecgonine-methyl ester; 12-hydroxy-arachidonate; 18-hydroxy-arachidonate; squalene; 5-guanidino-2-oxopentanoate; 4-androstene-3,17-dione; dehydroepiandrosterone; 16alpha-hydroxydehydroepiandrosterone; 5alpha-androstane-3,17-dione; 5alpha-androstane-3alpha,17beta-diol; estrone; 2-hydroxyestrone; 2-hydroxyestradiol-17beta; 2-methoxyestrone; 2-methoxyestradiol-17beta; 21-hydroxyallopregnanolone; 11-deoxycortisol; 11-deoxycorticosterone; pregnenolone; allopregnanolone; 17alpha-hydroxyprogesterone; 17alpha-hydroxypregnenolone; 5alpha-pregnane-3,20-dione; cholesterol-ester-palm; pregnenolone sulfate; 17alpha-hydroxypregnenolone sulfate; 24-hydroxycholesterol; 26-hydroxycholesterol; 25-hydroxycholesterol; desmosterol; cholesterol-sulfate; 3-iodo-L-tyrosine; 3,5-diiodo-L-tyrosine; 13-cis-retinoate; 9-cis-retinoate; 2,5-dihydroxybenzoate; 3,4-dihydroxymandelate; formyl-N-acetyl-5-methoxykynurenamine; peroxynitrite; (18R)-HEPE; 5(S)-HEPE; 5,15-DiHETE; 15-deoxy-prostaglandin J2; 11-dehydro-thromboxane B2; 4-hydroxy-2-nonenal; homocysteine-thiolactone; gamma-glutamyl-cysteine; N8-acetylspermidine; 5-methoxytryptophol; melatonin; 6-hydroxymelatonin; tryptamine; picolinic acid; N-methylsalsolinol; salsolinol; uroporphyrin I; N-methylhistamine; porphobilinogen; 1,3-diaminopropane; methylamine; propane-1,2-diol; S-adenosylmethioninamine; L-xylulose; D-xylulose; malonic-dialdehyde; sphingosine; hexadecenoylcarnitine(9); imidazole-4-acetate; 5-hydroxytryptophol; 5,10-methylene-THF; protoporphyrin; aminoacetone; quinonoid dihydrobiopterin; sphinganine; selenomethionine; N1-acetylspermidine; calcitriol; (2S)-pristanic acid; 12,13-hydroxyoctadec-9(z)-enoate; 9,10-hydroxyoctadec-12(Z)-enoate; fructose-1,6-bisphosphate; cocaine; 5-amino-2-oxopentanoic acid; Very Low Density Lipoprotein; Intermediate Density Lipoprotein; Low Density Lipoprotein; High Density Lipoprotein; apoB100; apoC1; apoC2; apoC3; apoE; Dopamine 4-O-Sulphate; Dopamine-4-O-Glucuronide; Dopamine-3-O-Glucuronide; 4-S-Glutathionyl-5,6-Dihydroxyindoline; 5-S-Cysteinyldopamine; 5-S-glutathionyl-dopamine; 6,7-dihydroxy-1,2,3,4-tetrahydroisoquinoline; 1,2-dehydrosalsolinol; GD3; glucosylceramide pool; GM3; CMP-N-acetylneuraminate; GD2; GD1a; 3,4-Dihydroxyphenylethanol; PI pool; 12(S)-HHT; 5-S-glutathionyl-L-dopa; 5-S-Cysteinylglycine Dopa; 5-S-cysteinyldopa; Galactosyl Glucosyl Ceramide; GA1; GM1alpha; GM2alpha; Ganglioside Gm1; GM1b; GD1b; GT1b; NADH.
Boundary reactions, extracellular, leaves the system: 12-Dehydrocholic acid; 12-Oxodeoxycholic acid; 12oxo-3alpha,7alpha-Dihydroxy-5beta-cholan-24-oic acid; 3-Dehydrochenodeoxychollyc acid; 7oxo-3alpha-hydroxy-5beta-cholan-24-oic acid; 3-Dehydrocholic acid; 3oxo-7alpha,12alpha-Dihydroxy-5beta-cholan-24-oic acid; 3-dehydro-Deoxycholate; 3-dehydro-Lithocholate; 7-Dehydrochenodeoxycholic acid; 7oxo-3alpha-hydroxy-5beta-cholan-24-oic acid; 7-Dehydrocholic acid; 7-Oxodeoxycholic acid; 7oxo-3alpha,12alpha-Dihydroxy-5beta-cholan-24-oic acid; Cholic acid-24glucuronide, CA-24G; Cholic acid 3-sulfate; Chenodeoxycholic acid-24glucuronide, CDCA-24G; Chenodeoxycholic acid-3glucuronide, CDCA-3G; Coprostanol; Deoxycholic acid-24glucuronide, CDA-24G; Deoxycholic acid-3glucuronide, CDA-3G; Deoxycholic acid 3-sulfate; Glycocholic acid 3-sulfate; Glycochenodeoxycholic acid 3-sulfate; Glycodeoxycholic acid 3-sulfate; Glycoursodeoxycholic acid 3-sulfate; Hyocholic acid-24glucuronide, HCA-24G; Hyocholic acid-6glucuronide, HCA-6G; Hyodeoxycholic acid-24glucuronide, HDCA-24G; Hyodeoxycholic acid-6glucuronide, HDCA-6G; Hyocholic acid; gamma-Muricholate; Isochenodeoxycholic acid; 3beta,7alpha-Dihydroxy-5beta-cholanic acid; Isochenodeoxycholic acid; 3beta,7alpha,12alpha-Trihydroxy-5beta-cholanic acid; Lithocholic acid-24glucuronide, CDCA-24G; Lithocholic acid-3glucuronide, CDCA-3G; Lithocholic acid 3-sulfate; Taurocholic acid 3-sulfate; Taurochenodeoxycholic acid 3-sulfate; Taurodeoxycholic acid 3-sulfate; Taurohyocholic acid; N-(3alpha,6alpha,7alpha-Trihydroxy-5beta-cholan-24-oyl)taurine; Tauroursodeoxycholic acid 3-sulfate; Ursocholic acid; 3alpha,7beta,12alpha-Trihydroxy-5beta-cholan-24-oic acid; 3alpha,7beta,12alpha-Trihydroxy-5beta-cholanic acid; 7beta-Hydroxyisocholic acid; 7-Epicholic acid; Ursodeoxycholic acid 3-sulfate; 12-HT or M-VI, 12-hydroxy tacrolimus; 13,31-O-Didesmethyl-tacrolimus; 13-O-desmethyl tacrolimus, 13-DMT or M-I; 1,4-Dihydroxy-midazolam; 13,15-O-didesmethyl tacrolimus; 15,31-O-Didesmethyl-tacrolimus; 15-DMT or M-III, 15-O-desmethyl tacrolimus; 1-hydroxy S-ibuprofen; 1-hydroxy S-ibuprofen-glucuronide; 1'-OH-midazolam-glucuronide; 1'-OH-midazolam; 2-hydroxy-atorvastatin-acid / ortho-hydroxy-atorvastatin acid; 2-hydroxy-atorvastatin-acyl-glucuronide; 2-hydroxy-atorvastatin-lactone / ortho-hydroxy-atorvastatin lactone; 2-hydroxy-atorvastatin-lactone-glucuronide; 2-hydroxy-R-ibuprofen; 2-hydroxy-S-ibuprofen; 2-hydroxy S-ibuprofen-glucuronide; 31-DMT or M-II, 31-O-desmethyl tacrolimus; 3'-alpha,5'beta-dihydroxy-pravastatin / 3'-alpha5'beta6'beta-trihydroxy pravastatin; 3',5'-dihydrodiol-simvastatin-lactone form; 3-hydroxy R-ibuprofen; 3-hydroxy S-ibuprofen; 3-hydroxy S-ibuprofen-glucuronide; 3''-hydroxy-lovastatin acid form; 3'-S-hydroxy-pravastatin; 3'-S-hydroxy-pravastatin-tetranor; 3'-hydroxy-simvastatin-acid form; 3-alpha-iso-pravastatin; 3-hydroxy-acetaminophen; 4-beta-OH-gliclazide; 4-hydroxy-atorvastatin-acid / para-hydroxy-atorvastatin acid; 4-hydroxy-atorvastatin-lactone / para-hydroxy-atorvastatin lactone; 4-OH-midazolam-glucuronide; 4-OH-midazolam; 3-keto-5,6,-dihydroxy-pravastatin; 5,6-epoxy-3-alpha-iso-pravastatin; 5-hydroxy-fluvastatin; 5-hydroxy-fluvastatin-glucuronide; 6-alpha-OH-gliclazide; 6-beta-OH-gliclazide; 6-beta-OH-gliclazide-glucuronide; 6'-beta-carboxy-simvastatin-acid form; 6-epipravastatin; 6'-beta-hydroxy-lovastatin lactone form; 6'-beta-hydroxy-methyl-simvastatin-acid form; 6'-beta-hydroxy simvastatin acid; 6'-exomethylene-lovastatin-acid form; 6'-exomethylene-lovastatin lactone form; 6-hydroxy-fluvastatin; 6-hydroxy-fluvastatin-glucuronide; 7-alpha-OH-gliclazide; 7-beta-OH-gliclazide; 7-beta-OH-gliclazide-glucuronide; 7-hydroxy-3-alpha-iso-pravastatin; acetaminophen/paracetamol; Acetaminophen glucuronide; acetaminophen-glutathione-conjugate; allopurinol; AM19 (cyclosporine); AM1A4N (cyclosporine); AM1Ac (cyclosporine); AM1A (cyclosporine); AM1AL (cyclosporine); AM1c4N9 (cyclosporine); AM1c9 (cyclosporine); AM1c (cyclosporine); AM1c-glucuronide (cyclosporine); AM1 (cyclosporine); AM4N9 (cyclosporine); AM4N (cyclosporine); AM9 (cyclosporine); atorvastatin-acid; atorvastatin-lactone; R-carboxy ibuprofen; S-carboxy ibuprofen; S-carboxy ibuprofen glucuronide; carboxy-gliclazide; cerivastatin; cerivastatin-M1; cerivastatin-M23; cerivastatin-M24; cyclosporine; cyclosporine-sulphate; cysteine-conjugate-acetaminophen; deoxy-fluvastatin-dinor; N-desisopropyl-fluvastatin; dehydro-gliclazide; desacyl dehydro-pravastatin; 31-O-Desmethyl,19-Hydroxy,37, 39-Epoxy-tacrolimus; fluvastatin; des-isopropyl-dihydro-fluvastatin-tetranor; des-isopropyl-dihydro-fluvastatin-tetranor-glucuronide; glucuronide-conjugate of 3-methoxy-acetaminophen; Gliclazide; glucuronide-thiomethyl-acetaminophen conjugate; ibuprofen-R; ibuprofen-S; ibuprofen acyl glucuronide; 3'-hydroxy-iso-delta-4',5'-hydroxy acid form of lovastatin; Losartan-E3174/ losartan-M6; Losartan; Losartan-N1-glucuronide; Losartan-M1; Losartan-M2; Losartan-M4 (glucuronide derivative); Losartan-M5; Losartan-N2-glucuronide / Losartan-M7; lovastatin lactone form; Midazolam; Midazolam-glucuronide; acetaminophen-mercapturate-conjugate/N-acetyl-cysteine-acetaminophen; Methyl-hydroxy-gliclazide; N-desmethyl-rosuvastatin.
Boundary reactions, extracellular, leaves the system: acid metabolite of nifedipine; lactone form of nifedipine; Nitropyridine metabolite of nifedipine; hydroxy metabolite of nifedipine; oxypurinol; oxypurinol-1-riboside; oxypurinol-7-riboside; des-isoproylpropionic-acid-fluvastatin; pitavastatin; pitavastatin-lactone; pitavastatin-M3; pravastatin; pravastatin glucuronide; rosuvastatin; rosuvastatin-5S-lactone; sulphate-conjugate-3-methoxy-acetaminophen; simvastatin lactone form; simvastatin dihydroxy acid form; sulphate-conjugate of thiomethyl-acetaminophen; sulphate-conjugate-acetaminophen; Tacrolimus; taurine conjugate of S-ibuprofen; threo-isomer of fluvastain; trans-lactone-fluvastatin; Torasemide; Torasemide-M1; Torasemide-M3; Torasemide-M5; triol metabolite of pravastatin; thiomethyl-sulphoxide-acetaminophen-glucuronide; thiomethyl-sulphoxide-acetaminophen-sulphate; 1-alpha,25-dihydroxyvitamin D2; 2-arachidonoylglycerol; TAG-chylomicron pool; 1,2-diacylglycerol-chylomicron pool; fatty acid-chylomicron pool; 1-acylglycerol-chylomicron pool; 1,2-diacylglycerol-VLDL pool; fatty acid-VLDL pool; 1-acylglycerol-VLDL pool; fatty acid-uptake pool; (10Z)-heptadecenoic acid; (11Z,14Z)-eicosadienoic acid; (11Z,14Z,17Z)-eicosatrienoic acid; (13Z)-eicosenoic acid; (13Z)-octadecenoic acid; (13Z,16Z)-docosadienoic acid; (7Z)-octadecenoic acid; (7Z)-tetradecenoic acid; 10,13,16,19-docosatetraenoic acid; 10,13,16-docosatriynoic acid; 12,15,18,21-tetracosatetraenoic acid; 13,16,19-docosatrienoic acid; 7-palmitoleic acid; 8,11-eicosadienoic acid; 9-eicosenoic acid; 9-heptadecylenic acid; cis-cetoleic acid; heneicosanoic acid; mead acid; nonadecylic acid; physeteric acid; tricosanoic acid; tridecylic acid; ximenic acid; bile-PC pool; retinyl palmitate; Li+; guanidine; metformin; quinidine; cimetidine; biomass; chenodiol; LacCer pool; Chylomicron Lipoprotein; steroids; xenobiotics; arachidonate derivatives; 1,2-diacylglycerol-LD-PC pool; N-formyl-L-glutamate; alpha-muricholic acid; beta-muricholic acid; dehydrocholic acid; tauro-alpha-muricholic acid; omega-muricholic acid; taurohyocholic acid; glycohyocholic acid; glycohyodeoxycholic acid; glycodehydrocholic acid; hyocholic acid; tauro-omega-muricholic acid; tauro-beta-muricholic acid; murideoxycholic acid; taurodehydrocholic acid; tauro-hyodeoxycholic acid; (2R)-pristanic acid.
Boundary reactions, extracellular, both ways: glucose; linoleate; linolenate; histidine; isoleucine; leucine; lysine; methionine; phenylalanine; threonine; tryptophan; valine; H2O; O2; alanine; asparagine; glutamine; tyrosine; arginine; glycine; proline; serine; aspartate; glutamate; Pi; sulfate; Fe2+; Na+; HCO3-; zinc; K+; Ca2+; choline; ethanolamine; Fe3+; biotin; pyruvate; riboflavin; pyridoxine; pantothenate; folate; chloride; alpha-tocopherol; gamma-tocopherol; thiamin; lipoic acid; aquacob(III)alamin; cholesterol; L-carnitine; hypoxanthine; inositol; cystine; nicotinamide; retinoate; thymidine; palmitate; stearate; oleate; putrescine; Mg2+; Cu2+.